One subsystem of ModelinRefCondition_dudp (SystemsBioinformatics/cbmpy), a genome-scale metabolic model of an organism or community that the file does not name: 3 reactions.
The model file names no subsystems; reactions are grouped by the subsystem or pathway that their identifiers have in BiGG, VMH, KEGG or MetaCyc, so a group may be only a fragment of its pathway.

1. acid phosphatase (FMN), EC 3.1.3.102, 3.1.3.2
   H2O + FMN => Phosphate + Riboflavin  (cytosol)

2. GTP cyclohydrolase II
   3 H2O + GTP => 2 H+ + Diphosphate + Formate + 2,5-Diamino-6-hydroxy-4-(5'-phosphoribosylamino)-pyrimidine  (cytosol)

3. diaminohydroxyphosphoribosylaminopyrimidine deaminase
   H+ + H2O + 2,5-Diamino-6-hydroxy-4-(5'-phosphoribosylamino)-pyrimidine => Ammonium + 5-Amino-6-(5'-phosphoribosylamino)uracil  (cytosol)

Subsystem: Riboflavin metabolism